Exchange and demand reactions in Eggerthella lenta DSM 2243
Subsystem of KBase model GCF_000024265.1, a genome-scale metabolic model of Eggerthella lenta DSM 2243. It holds 78 reactions.

Boundary reactions, extracellular space, leaves the system: Arsenate; Gly-Gln; CO2; Vitamin B12r; L-Arginine; Gly-Tyr; Carnitine; Gly-Phe; Riboflavin; Ornithine; Glycerol-3-phosphate; ala-L-asp-L; Gly-Cys; Thiamin; ala-L-glu-L; Gly-Leu; Nitrate; D-Methionine; Choline sulfate; GABA; L-Isoleucine; Cytosine; Hg2+; gly-glu-L; PAN; met-L-ala-L; XAN; gly-asn-L; Nitrite; HYXN; L-methionine R-oxide; Ala-His; Uracil; Gly-Met; Choline; Aminoethanol; L-Leucine; Cys-Gly; Formate; ala-L-Thr-L; BIOT; L-Glutamine; L-Valine; Ala-Gln; Cd2+; Arsenite; Cbl; L-alanylglycine; Ala-Leu; gly-pro-L; L-Methionine S-oxide; L-Glutamate; gly-asp-L; PPi; Vitamin B12; Pb; L-Methionine; L-Proline; Allantoin.
Boundary reactions, extracellular space, both ways: Fe2+; Co2+; Mg; Mn2+; Cl-; fe3; D-Glucose; NH3; Na+; Phosphate; Zn2+; Ca2+; K+; O2; H+; H2O; Cu2+; Sulfate.
Boundary reactions, cytosol, leaves the system: Biomass.